pcSecPichia (edkerk/pcSecYeastSpecies): Reactions with no subsystem (part 59 of 128)
Organism: Komagataella phaffii GS115
18061 reactions and 849 genes.

9971. G6PI_no_1_fwd_complex_formation
   PAS_chr3_0456_folding → G6PI_no_1_fwd_complex  (cytoplasm)

9972. G6PI_no_1_rvs_complex_formation
   PAS_chr3_0456_folding → G6PI_no_1_rvs_complex  (cytoplasm)

9973. G6PI_no_2_fwd_complex_formation
   PAS_chr1-4_0042_folding → G6PI_no_2_fwd_complex  (cytoplasm)

9974. G6PI_no_2_rvs_complex_formation
   PAS_chr1-4_0042_folding → G6PI_no_2_rvs_complex  (cytoplasm)

9975. GK2_no_1_fwd_complex_formation
   PAS_chr2-2_0219_folding → GK2_no_1_fwd_complex  (cytoplasm)

9976. GK2_no_1_rvs_complex_formation
   PAS_chr2-2_0219_folding → GK2_no_1_rvs_complex  (cytoplasm)

9977. GLUK_no_1_fwd_complex_formation
   PAS_chr4_0624_folding → GLUK_no_1_fwd_complex  (cytoplasm)

9978. GLYOXm_no_1_fwd_complex_formation
   PAS_chr3_0783_folding → GLYOXm_no_1_fwd_complex  (cytoplasm)

9979. GTHP_no_1_fwd_complex_formation
   PAS_chr2-2_0382_folding → GTHP_no_1_fwd_complex  (cytoplasm)

9980. GTHP_no_1_rvs_complex_formation
   PAS_chr2-2_0382_folding → GTHP_no_1_rvs_complex  (cytoplasm)

9981. HCITSn_no_1_fwd_complex_formation
   PAS_chr1-1_0313_folding → HCITSn_no_1_fwd_complex  (cytoplasm)

9982. HMGCOASm_no_1_fwd_complex_formation
   PAS_chr2-1_0191_folding → HMGCOASm_no_1_fwd_complex  (cytoplasm)

9983. HMGCOASm_no_1_rvs_complex_formation
   PAS_chr2-1_0191_folding → HMGCOASm_no_1_rvs_complex  (cytoplasm)

9984. HMPK1_no_1_fwd_complex_formation
   PAS_chr3_0842_folding → HMPK1_no_1_fwd_complex  (cytoplasm)

9985. HMPK1_no_2_fwd_complex_formation
   PAS_chr1-4_0141_folding → HMPK1_no_2_fwd_complex  (cytoplasm)

9986. INDPYRD_no_1_fwd_complex_formation
   PAS_chr3_0188_folding → INDPYRD_no_1_fwd_complex  (cytoplasm)

9987. INDPYRD_no_1_rvs_complex_formation
   PAS_chr3_0188_folding → INDPYRD_no_1_rvs_complex  (cytoplasm)

9988. INDPYRD_no_2_fwd_complex_formation
   PAS_chr3_0095_folding → INDPYRD_no_2_fwd_complex  (cytoplasm)

9989. INDPYRD_no_2_rvs_complex_formation
   PAS_chr3_0095_folding → INDPYRD_no_2_rvs_complex  (cytoplasm)

9990. IPPSm_no_1_fwd_complex_formation
   PAS_chr2-1_0415_folding → IPPSm_no_1_fwd_complex  (cytoplasm)

9991. LSERDHr_no_1_fwd_complex_formation
   PAS_chr3_0349_folding → LSERDHr_no_1_fwd_complex  (cytoplasm)

9992. LSERDHr_no_1_rvs_complex_formation
   PAS_chr3_0349_folding → LSERDHr_no_1_rvs_complex  (cytoplasm)

9993. MEVK2_no_1_fwd_complex_formation
   PAS_chr1-3_0187_folding → MEVK2_no_1_fwd_complex  (cytoplasm)

9994. MEVK3_no_1_fwd_complex_formation
   PAS_chr1-3_0187_folding → MEVK3_no_1_fwd_complex  (cytoplasm)

9995. MEVK4_no_1_fwd_complex_formation
   PAS_chr1-3_0187_folding → MEVK4_no_1_fwd_complex  (cytoplasm)

9996. MHPGLUT_no_1_fwd_complex_formation
   PAS_chr2-1_0160_folding → MHPGLUT_no_1_fwd_complex  (cytoplasm)

9997. MI1345PKn_no_1_fwd_complex_formation
   PAS_chr1-4_0293_folding → MI1345PKn_no_1_fwd_complex  (cytoplasm)

9998. MI1456PKn_no_1_fwd_complex_formation
   PAS_chr1-4_0293_folding → MI1456PKn_no_1_fwd_complex  (cytoplasm)

9999. MI145P6Kn_no_1_fwd_complex_formation
   PAS_chr1-4_0293_folding → MI145P6Kn_no_1_fwd_complex  (cytoplasm)

10000. MI145PKn_no_1_fwd_complex_formation
   PAS_chr1-4_0293_folding → MI145PKn_no_1_fwd_complex  (cytoplasm)

10001. NDPK9_no_1_fwd_complex_formation
   PAS_chr2-2_0059_folding → NDPK9_no_1_fwd_complex  (cytoplasm)

10002. NDPK9_no_1_rvs_complex_formation
   PAS_chr2-2_0059_folding → NDPK9_no_1_rvs_complex  (cytoplasm)

10003. NNDPRm_no_1_fwd_complex_formation
   PAS_chr3_0915_folding → NNDPRm_no_1_fwd_complex  (cytoplasm)

10004. NNMT_no_1_fwd_complex_formation
   PAS_chr3_1002_folding → NNMT_no_1_fwd_complex  (cytoplasm)

10005. NTD2_no_1_fwd_complex_formation
   PAS_chr1-3_0130_folding → NTD2_no_1_fwd_complex  (cytoplasm)

10006. NTRLASE2_no_1_fwd_complex_formation
   PAS_chr2-1_0037_folding → NTRLASE2_no_1_fwd_complex  (cytoplasm)

10007. NTRLASE2_no_2_fwd_complex_formation
   PAS_chr2-2_0070_folding → NTRLASE2_no_2_fwd_complex  (cytoplasm)

10008. NTRLASE2_no_3_fwd_complex_formation
   PAS_chr3_0743_folding → NTRLASE2_no_3_fwd_complex  (cytoplasm)

10009. NTRLASE3_no_1_fwd_complex_formation
   PAS_chr2-1_0037_folding → NTRLASE3_no_1_fwd_complex  (cytoplasm)

10010. NTRLASE3_no_2_fwd_complex_formation
   PAS_chr2-2_0070_folding → NTRLASE3_no_2_fwd_complex  (cytoplasm)

10011. NTRLASE3_no_3_fwd_complex_formation
   PAS_chr3_0743_folding → NTRLASE3_no_3_fwd_complex  (cytoplasm)

10012. OHPBAT_no_1_fwd_complex_formation
   PAS_chr3_0566_folding → OHPBAT_no_1_fwd_complex  (cytoplasm)

10013. OHPBAT_no_1_rvs_complex_formation
   PAS_chr3_0566_folding → OHPBAT_no_1_rvs_complex  (cytoplasm)

10014. PDX5PO_no_1_fwd_complex_formation
   PAS_chr1-1_0448_folding → PDX5PO_no_1_fwd_complex  (cytoplasm)

10015. PDX5PO_no_1_rvs_complex_formation
   PAS_chr1-1_0448_folding → PDX5PO_no_1_rvs_complex  (cytoplasm)

10016. pepat_no_2_fwd_complex_formation
   PAS_chr1-1_0373_folding → pepat_no_2_fwd_complex  (cytoplasm)

10017. PFK_2_no_1_fwd_complex_formation
   PAS_chr1-4_0047_folding + PAS_chr2-1_0402_folding → PFK_2_no_1_fwd_complex  (cytoplasm)

10018. PFK_3_no_1_fwd_complex_formation
   PAS_chr1-4_0047_folding + PAS_chr2-1_0402_folding → PFK_3_no_1_fwd_complex  (cytoplasm)

10019. PMI12346PH_no_1_fwd_complex_formation
   PAS_chr3_0281_folding → PMI12346PH_no_1_fwd_complex  (cytoplasm)

10020. PMI1346PH_no_1_fwd_complex_formation
   PAS_chr3_0281_folding → PMI1346PH_no_1_fwd_complex  (cytoplasm)

10021. PPNCL2_no_1_fwd_complex_formation
   PAS_chr2-2_0204_folding → PPNCL2_no_1_fwd_complex  (cytoplasm)

10022. PYAM5PO_no_1_fwd_complex_formation
   PAS_chr1-1_0448_folding → PYAM5PO_no_1_fwd_complex  (cytoplasm)

10023. PYDXNO_no_1_fwd_complex_formation
   PAS_chr1-1_0448_folding → PYDXNO_no_1_fwd_complex  (cytoplasm)

10024. PYDXO_no_1_fwd_complex_formation
   PAS_chr1-1_0448_folding → PYDXO_no_1_fwd_complex  (cytoplasm)

10025. RBFKm_no_1_fwd_complex_formation
   PAS_chr4_0996_folding → RBFKm_no_1_fwd_complex  (cytoplasm)

10026. RNMK_no_1_fwd_complex_formation
   PAS_chr2-2_0359_folding → RNMK_no_1_fwd_complex  (cytoplasm)

10027. SLFAT_no_1_fwd_complex_formation
   PAS_chr1-1_0323_folding → SLFAT_no_1_fwd_complex  (cytoplasm)

10028. SLFAT_no_1_rvs_complex_formation
   PAS_chr1-1_0323_folding → SLFAT_no_1_rvs_complex  (cytoplasm)

10029. THRA2i_no_1_fwd_complex_formation
   PAS_chr4_0112_folding → THRA2i_no_1_fwd_complex  (cytoplasm)

10030. TMDPPK_no_1_fwd_complex_formation
   PAS_chr3_0052_folding → TMDPPK_no_1_fwd_complex  (cytoplasm)

10031. TRDRm_no_1_fwd_complex_formation
   PAS_chr2-2_0480_folding → TRDRm_no_1_fwd_complex  (cytoplasm)

10032. TRPTA_no_1_fwd_complex_formation
   PAS_chr1-4_0608_folding → TRPTA_no_1_fwd_complex  (cytoplasm)

10033. TRPTA_no_1_rvs_complex_formation
   PAS_chr1-4_0608_folding → TRPTA_no_1_rvs_complex  (cytoplasm)

10034. TRPTA_no_2_fwd_complex_formation
   PAS_chr4_0147_folding → TRPTA_no_2_fwd_complex  (cytoplasm)

10035. TRPTA_no_2_rvs_complex_formation
   PAS_chr4_0147_folding → TRPTA_no_2_rvs_complex  (cytoplasm)

10036. UMPKn_no_1_fwd_complex_formation
   PAS_chr2-1_0543_folding → UMPKn_no_1_fwd_complex  (cytoplasm)

10037. UMPKn_no_1_rvs_complex_formation
   PAS_chr2-1_0543_folding → UMPKn_no_1_rvs_complex  (cytoplasm)

10038. URIDK2rn_no_1_fwd_complex_formation
   PAS_chr2-1_0543_folding → URIDK2rn_no_1_fwd_complex  (cytoplasm)

10039. URIDK2rn_no_1_rvs_complex_formation
   PAS_chr2-1_0543_folding → URIDK2rn_no_1_rvs_complex  (cytoplasm)

10040. XPPT_no_1_fwd_complex_formation
   PAS_chr2-1_0681_folding → XPPT_no_1_fwd_complex  (cytoplasm)

10041. XYLR_no_1_fwd_complex_formation
   PAS_chr2-1_0573_folding → XYLR_no_1_fwd_complex  (cytoplasm)

10042. XYLR_no_2_fwd_complex_formation
   PAS_chr3_0744_folding → XYLR_no_2_fwd_complex  (cytoplasm)

10043. YUMPS_no_3_fwd_complex_formation
   PAS_chr2-1_0067_folding → YUMPS_no_3_fwd_complex  (cytoplasm)

10044. YUMPS_no_3_rvs_complex_formation
   PAS_chr2-1_0067_folding → YUMPS_no_3_rvs_complex  (cytoplasm)

10045. ACOAHim_no_1_fwd_complex_formation
   PAS_chr3_0253_folding → ACOAHim_no_1_fwd_complex  (cytoplasm)

10046. NADS1n_no_1_fwd_complex_formation
   PAS_chr4_0233_folding → NADS1n_no_1_fwd_complex  (cytoplasm)

10047. TYRTAip_no_1_fwd_complex_formation
   PAS_chr4_0974_folding → TYRTAip_no_1_fwd_complex  (cytoplasm)

10048. GLYCDy_no_1_fwd_complex_formation
   PAS_chr1-1_0360_folding → GLYCDy_no_1_fwd_complex  (cytoplasm)

10049. BTDD_RR_no_1_fwd_complex_formation
   PAS_chr1-1_0490_folding → BTDD_RR_no_1_fwd_complex  (cytoplasm)

10050. BTDD_RR_no_1_rvs_complex_formation
   PAS_chr1-1_0490_folding → BTDD_RR_no_1_rvs_complex  (cytoplasm)

10051. G6PI3_no_1_fwd_complex_formation
   PAS_chr3_0456_folding → G6PI3_no_1_fwd_complex  (cytoplasm)

10052. G6PI3_no_1_rvs_complex_formation
   PAS_chr3_0456_folding → G6PI3_no_1_rvs_complex  (cytoplasm)

10053. ACON3MT_no_1_fwd_complex_formation
   PAS_chr3_0330_folding → ACON3MT_no_1_fwd_complex  (cytoplasm)

10054. PI3P5K_PP_no_1_fwd_complex_formation
   PAS_chr2-2_0402_folding → PI3P5K_PP_no_1_fwd_complex  (cytoplasm)

10055. ACALDCD_no_1_fwd_complex_formation
   PAS_chr3_0188_folding → ACALDCD_no_1_fwd_complex  (cytoplasm)

10056. 3IPM3MT_no_1_fwd_complex_formation
   PAS_chr3_0330_folding → 3IPM3MT_no_1_fwd_complex  (cytoplasm)

10057. 3MOBDC_no_1_fwd_complex_formation
   PAS_chr3_0188_folding → 3MOBDC_no_1_fwd_complex  (cytoplasm)

10058. 4MOPDC_no_1_fwd_complex_formation
   PAS_chr3_0188_folding → 4MOPDC_no_1_fwd_complex  (cytoplasm)

10059. 4MOPDC_no_2_fwd_complex_formation
   PAS_chr3_0095_folding → 4MOPDC_no_2_fwd_complex  (cytoplasm)

10060. ACHLE1_no_1_fwd_complex_formation
   PAS_chr4_0922_folding → ACHLE1_no_1_fwd_complex  (cytoplasm)

10061. ACHLE2_no_1_fwd_complex_formation
   PAS_chr4_0922_folding → ACHLE2_no_1_fwd_complex  (cytoplasm)

10062. ACHLE3_no_1_fwd_complex_formation
   PAS_chr4_0922_folding → ACHLE3_no_1_fwd_complex  (cytoplasm)

10063. ALCD22xi_no_1_fwd_complex_formation
   PAS_chr2-1_0472_folding → ALCD22xi_no_1_fwd_complex  (cytoplasm)

10064. ALCD22xi_no_2_fwd_complex_formation
   PAS_chr3_1028_folding → ALCD22xi_no_2_fwd_complex  (cytoplasm)

10065. ALCD22xim_no_1_fwd_complex_formation
   PAS_chr2-1_0472_folding → ALCD22xim_no_1_fwd_complex  (cytoplasm)

10066. ALCD22yi_no_1_fwd_complex_formation
   PAS_chr1-1_0360_folding → ALCD22yi_no_1_fwd_complex  (cytoplasm)

10067. ALCD22yi_no_2_fwd_complex_formation
   PAS_chr4_0576_folding → ALCD22yi_no_2_fwd_complex  (cytoplasm)

10068. ALCD23xi_no_1_fwd_complex_formation
   PAS_chr2-1_0472_folding → ALCD23xi_no_1_fwd_complex  (cytoplasm)

10069. ALCD23xi_no_2_fwd_complex_formation
   PAS_chr3_1028_folding → ALCD23xi_no_2_fwd_complex  (cytoplasm)

10070. ALCD23xim_no_1_fwd_complex_formation
   PAS_chr2-1_0472_folding → ALCD23xim_no_1_fwd_complex  (cytoplasm)

10071. ALCD23yi_no_1_fwd_complex_formation
   PAS_chr4_0576_folding → ALCD23yi_no_1_fwd_complex  (cytoplasm)

10072. ALCD24xi_no_1_fwd_complex_formation
   PAS_chr2-1_0472_folding → ALCD24xi_no_1_fwd_complex  (cytoplasm)

10073. ALCD24xi_no_2_fwd_complex_formation
   PAS_chr3_1028_folding → ALCD24xi_no_2_fwd_complex  (cytoplasm)

10074. ALCD24xim_no_1_fwd_complex_formation
   PAS_chr2-1_0472_folding → ALCD24xim_no_1_fwd_complex  (cytoplasm)

10075. ALCD24yi_no_1_fwd_complex_formation
   PAS_chr4_0576_folding → ALCD24yi_no_1_fwd_complex  (cytoplasm)

10076. ALCD25xi_no_1_fwd_complex_formation
   PAS_chr2-1_0472_folding → ALCD25xi_no_1_fwd_complex  (cytoplasm)

10077. ALCD25xi_no_2_fwd_complex_formation
   PAS_chr3_1028_folding → ALCD25xi_no_2_fwd_complex  (cytoplasm)

10078. ALCD25xim_no_1_fwd_complex_formation
   PAS_chr2-1_0472_folding → ALCD25xim_no_1_fwd_complex  (cytoplasm)

10079. ALCD25yi_no_1_fwd_complex_formation
   PAS_chr4_0576_folding → ALCD25yi_no_1_fwd_complex  (cytoplasm)

10080. ALCD26xi_no_1_fwd_complex_formation
   PAS_chr2-1_0472_folding → ALCD26xi_no_1_fwd_complex  (cytoplasm)

10081. ALCD26xi_no_2_fwd_complex_formation
   PAS_chr3_1028_folding → ALCD26xi_no_2_fwd_complex  (cytoplasm)

10082. ALCD26xim_no_1_fwd_complex_formation
   PAS_chr2-1_0472_folding → ALCD26xim_no_1_fwd_complex  (cytoplasm)

10083. MI13456PKn_no_1_fwd_complex_formation
   PAS_chr3_0630_folding → MI13456PKn_no_1_fwd_complex  (cytoplasm)

10084. PI35BP5P_PP_no_2_fwd_complex_formation
   PAS_chr2-1_0178_folding → PI35BP5P_PP_no_2_fwd_complex  (cytoplasm)

10085. PIN4Kn_PP_no_1_fwd_complex_formation
   PAS_chr1-4_0380_folding → PIN4Kn_PP_no_1_fwd_complex  (cytoplasm)

10086. PMI12346PS_no_1_fwd_complex_formation
   PAS_chr1-4_0293_folding → PMI12346PS_no_1_fwd_complex  (cytoplasm)

10087. PMI1346PS_no_1_fwd_complex_formation
   PAS_chr1-4_0293_folding → PMI1346PS_no_1_fwd_complex  (cytoplasm)

10088. PYRDC2_no_1_fwd_complex_formation
   PAS_chr3_0188_folding → PYRDC2_no_1_fwd_complex  (cytoplasm)

10089. THZPSN1_PP_no_1_fwd_complex_formation
   PAS_chr3_0648_folding → THZPSN1_PP_no_1_fwd_complex  (cytoplasm)

10090. THZPSN2_PP_no_1_fwd_complex_formation
   PAS_chr3_0648_folding → THZPSN2_PP_no_1_fwd_complex  (cytoplasm)

10091. 2DOXG6PP_no_1_fwd_complex_formation
   PAS_chr2-1_0016_folding → 2DOXG6PP_no_1_fwd_complex  (cytoplasm)

10092. THIORDXp_no_2_fwd_complex_formation
   PAS_chr1-4_0659_folding → THIORDXp_no_2_fwd_complex  (cytoplasm)

10093. THIORDXp_no_2_rvs_complex_formation
   PAS_chr1-4_0659_folding → THIORDXp_no_2_rvs_complex  (cytoplasm)

10094. 3SALACBOXL_no_1_fwd_complex_formation
   PAS_chr3_0965_folding → 3SALACBOXL_no_1_fwd_complex  (cytoplasm)

10095. 3SALACBOXL_no_2_fwd_complex_formation
   PAS_chr2-1_0343_folding → 3SALACBOXL_no_2_fwd_complex  (cytoplasm)

10096. 3SALATAi_no_2_fwd_complex_formation
   PAS_chr4_0974_folding → 3SALATAi_no_2_fwd_complex  (cytoplasm)

10097. AASAD3_no_1_fwd_complex_formation
   PAS_chr1-4_0153_folding → AASAD3_no_1_fwd_complex  (cytoplasm)

10098. ACACT2rx_no_1_fwd_complex_formation
   PAS_chr2-2_0267_folding → ACACT2rx_no_1_fwd_complex  (cytoplasm)

10099. ACACT3rx_no_2_fwd_complex_formation
   PAS_chr1-3_0016_folding → ACACT3rx_no_2_fwd_complex  (cytoplasm)

10100. ACOAH_no_1_fwd_complex_formation
   PAS_chr3_0253_folding → ACOAH_no_1_fwd_complex  (cytoplasm)

10101. AHSERL2_no_1_fwd_complex_formation
   PAS_chr4_0330_folding → AHSERL2_no_1_fwd_complex  (cytoplasm)

10102. ALDD2x_no_1_fwd_complex_formation
   PAS_chr2-1_0453_folding → ALDD2x_no_1_fwd_complex  (cytoplasm)

10103. ALKP_no_1_fwd_complex_formation
   PAS_chr2-2_0034_folding → ALKP_no_1_fwd_complex  (cytoplasm)

10104. AMPTASECG_no_1_fwd_complex_formation
   PAS_chr3_0388_folding → AMPTASECG_no_1_fwd_complex  (cytoplasm)

10105. AMPTASECG_no_2_fwd_complex_formation
   PAS_chr2-1_0667_folding → AMPTASECG_no_2_fwd_complex  (cytoplasm)

10106. AMPTASECG_no_3_fwd_complex_formation
   PAS_chr2-2_0159_folding → AMPTASECG_no_3_fwd_complex  (cytoplasm)

10107. AMPTASECG_no_6_fwd_complex_formation
   PAS_chr2-1_0652_folding → AMPTASECG_no_6_fwd_complex  (cytoplasm)

10108. APAT2r_no_1_fwd_complex_formation
   PAS_chr2-1_0107_folding → APAT2r_no_1_fwd_complex  (cytoplasm)

10109. APAT2r_no_2_fwd_complex_formation
   PAS_chr4_0677_folding → APAT2r_no_2_fwd_complex  (cytoplasm)

10110. APRAUR_no_1_fwd_complex_formation
   PAS_chr3_0156_folding → APRAUR_no_1_fwd_complex  (cytoplasm)

10111. ASPO1_no_1_fwd_complex_formation
   PAS_chr3_0406_folding → ASPO1_no_1_fwd_complex  (cytoplasm)

10112. ASPO6_no_1_fwd_complex_formation
   PAS_chr3_0406_folding → ASPO6_no_1_fwd_complex  (cytoplasm)

10113. BPNT2_no_1_fwd_complex_formation
   PAS_chr2-1_0547_folding → BPNT2_no_1_fwd_complex  (cytoplasm)

10114. CYSO_no_1_fwd_complex_formation
   PAS_chr2-2_0322_folding → CYSO_no_1_fwd_complex  (cytoplasm)

10115. CYTDK1_no_1_fwd_complex_formation
   PAS_chr2-1_0770_folding → CYTDK1_no_1_fwd_complex  (cytoplasm)

10116. DALAOX_no_1_fwd_complex_formation
   PAS_chr3_0406_folding → DALAOX_no_1_fwd_complex  (cytoplasm)

10117. DHPPDA2_no_1_fwd_complex_formation
   PAS_chr1-3_0239_folding → DHPPDA2_no_1_fwd_complex  (cytoplasm)

10118. DHPS_no_1_fwd_complex_formation
   PAS_chr2-2_0302_folding → DHPS_no_1_fwd_complex  (cytoplasm)

10119. ECOAH1x_no_2_fwd_complex_formation
   PAS_chr4_0338_folding → ECOAH1x_no_2_fwd_complex  (cytoplasm)

10120. ECOAH2p_no_2_fwd_complex_formation
   PAS_chr4_0338_folding → ECOAH2p_no_2_fwd_complex  (cytoplasm)

10121. ECOAH3x_no_2_fwd_complex_formation
   PAS_chr4_0338_folding → ECOAH3x_no_2_fwd_complex  (cytoplasm)

10122. FACOAL180_no_1_fwd_complex_formation
   PAS_chr2-1_0785_folding → FACOAL180_no_1_fwd_complex  (cytoplasm)

10123. FACOAL180_no_2_fwd_complex_formation
   PAS_chr4_0352_folding → FACOAL180_no_2_fwd_complex  (cytoplasm)

10124. FACOAL183_no_1_fwd_complex_formation
   PAS_chr2-1_0785_folding → FACOAL183_no_1_fwd_complex  (cytoplasm)

10125. FACOAL183_no_2_fwd_complex_formation
   PAS_chr4_0352_folding → FACOAL183_no_2_fwd_complex  (cytoplasm)

10126. FALDH2_no_1_fwd_complex_formation
   PAS_chr3_1028_folding → FALDH2_no_1_fwd_complex  (cytoplasm)

10127. FALGTHLs_no_1_fwd_complex_formation
   PAS_chr2-1_0313_folding → FALGTHLs_no_1_fwd_complex  (cytoplasm)

10128. FOLD3_no_1_fwd_complex_formation
   PAS_chr2-2_0302_folding → FOLD3_no_1_fwd_complex  (cytoplasm)

10129. GLUSy_no_1_fwd_complex_formation
   PAS_chr3_1024_folding → GLUSy_no_1_fwd_complex  (cytoplasm)

10130. GLYTRSm_no_1_fwd_complex_formation
   PAS_chr3_0376_folding → GLYTRSm_no_1_fwd_complex  (cytoplasm)

10131. GNK_no_1_fwd_complex_formation
   PAS_chr1-4_0669_folding → GNK_no_1_fwd_complex  (cytoplasm)

10132. GUACYC_no_1_fwd_complex_formation
   PAS_chr4_0356_folding → GUACYC_no_1_fwd_complex  (cytoplasm)

10133. HACD1x_no_2_fwd_complex_formation
   PAS_chr4_0988_folding → HACD1x_no_2_fwd_complex  (cytoplasm)

10134. HACD2x_no_2_fwd_complex_formation
   PAS_chr4_0988_folding → HACD2x_no_2_fwd_complex  (cytoplasm)

10135. HACD3x_no_2_fwd_complex_formation
   PAS_chr4_0988_folding → HACD3x_no_2_fwd_complex  (cytoplasm)

10136. HACDp20_no_2_fwd_complex_formation
   PAS_chr4_0988_folding → HACDp20_no_2_fwd_complex  (cytoplasm)

10137. HACDp22_no_2_fwd_complex_formation
   PAS_chr4_0988_folding → HACDp22_no_2_fwd_complex  (cytoplasm)

10138. HACDp24_no_2_fwd_complex_formation
   PAS_chr4_0988_folding → HACDp24_no_2_fwd_complex  (cytoplasm)

10139. HXAND_no_1_fwd_complex_formation
   PAS_chr2-2_0112_folding → HXAND_no_1_fwd_complex  (cytoplasm)

10140. LFORKYNHYD_no_1_fwd_complex_formation
   PAS_chr3_1194_folding → LFORKYNHYD_no_1_fwd_complex  (cytoplasm)

10141. LTA4H_no_1_fwd_complex_formation
   PAS_chr2-1_0487_folding → LTA4H_no_1_fwd_complex  (cytoplasm)

10142. MAN1PT2_no_1_fwd_complex_formation
   PAS_chr2-1_0093_folding → MAN1PT2_no_1_fwd_complex  (cytoplasm)

10143. MAN1PT2_no_1_rvs_complex_formation
   PAS_chr2-1_0093_folding → MAN1PT2_no_1_rvs_complex  (cytoplasm)

10144. MAN1PT2_no_2_fwd_complex_formation
   PAS_chr3_0870_folding → MAN1PT2_no_2_fwd_complex  (cytoplasm)

10145. MAN1PT2_no_2_rvs_complex_formation
   PAS_chr3_0870_folding → MAN1PT2_no_2_rvs_complex  (cytoplasm)

10146. MCITD_no_1_fwd_complex_formation
   PAS_chr3_0510_folding → MCITD_no_1_fwd_complex  (cytoplasm)

10147. MI13PP_no_1_fwd_complex_formation
   PAS_chr3_0354_folding → MI13PP_no_1_fwd_complex  (cytoplasm)

10148. MI145P6Kc_no_1_fwd_complex_formation
   PAS_chr1-4_0293_folding → MI145P6Kc_no_1_fwd_complex  (cytoplasm)

10149. MI145PP_no_1_fwd_complex_formation
   PAS_chr2-1_0178_folding → MI145PP_no_1_fwd_complex  (cytoplasm)

10150. MI145PP_no_2_fwd_complex_formation
   PAS_chr2-1_0178_folding → MI145PP_no_2_fwd_complex  (cytoplasm)

10151. MI145PP_no_3_fwd_complex_formation
   PAS_chr2-1_0424_folding → MI145PP_no_3_fwd_complex  (cytoplasm)

10152. MI145PP_no_4_fwd_complex_formation
   PAS_chr3_0281_folding → MI145PP_no_4_fwd_complex  (cytoplasm)

10153. MI14PP_no_1_fwd_complex_formation
   PAS_chr2-1_0178_folding → MI14PP_no_1_fwd_complex  (cytoplasm)

10154. MI14PP_no_1_rvs_complex_formation
   PAS_chr2-1_0178_folding → MI14PP_no_1_rvs_complex  (cytoplasm)

10155. MI14PP_no_2_fwd_complex_formation
   PAS_chr2-1_0178_folding → MI14PP_no_2_fwd_complex  (cytoplasm)

10156. MI14PP_no_2_rvs_complex_formation
   PAS_chr2-1_0178_folding → MI14PP_no_2_rvs_complex  (cytoplasm)

10157. MI14PP_no_3_fwd_complex_formation
   PAS_chr2-1_0424_folding → MI14PP_no_3_fwd_complex  (cytoplasm)

10158. MI14PP_no_3_rvs_complex_formation
   PAS_chr2-1_0424_folding → MI14PP_no_3_rvs_complex  (cytoplasm)

10159. MI14PP_no_4_fwd_complex_formation
   PAS_chr3_0281_folding → MI14PP_no_4_fwd_complex  (cytoplasm)

10160. MI14PP_no_4_rvs_complex_formation
   PAS_chr3_0281_folding → MI14PP_no_4_rvs_complex  (cytoplasm)

10161. MI3PP_no_1_fwd_complex_formation
   PAS_chr4_0730_folding → MI3PP_no_1_fwd_complex  (cytoplasm)

10162. MI4PP_no_1_fwd_complex_formation
   PAS_chr2-1_0178_folding → MI4PP_no_1_fwd_complex  (cytoplasm)

10163. MI4PP_no_1_rvs_complex_formation
   PAS_chr2-1_0178_folding → MI4PP_no_1_rvs_complex  (cytoplasm)

10164. MI4PP_no_2_fwd_complex_formation
   PAS_chr2-1_0178_folding → MI4PP_no_2_fwd_complex  (cytoplasm)

10165. MI4PP_no_2_rvs_complex_formation
   PAS_chr2-1_0178_folding → MI4PP_no_2_rvs_complex  (cytoplasm)

10166. MI4PP_no_3_fwd_complex_formation
   PAS_chr2-1_0424_folding → MI4PP_no_3_fwd_complex  (cytoplasm)

10167. MI4PP_no_3_rvs_complex_formation
   PAS_chr2-1_0424_folding → MI4PP_no_3_rvs_complex  (cytoplasm)

10168. MMTSAO_no_1_fwd_complex_formation
   PAS_chr4_0470_folding → MMTSAO_no_1_fwd_complex  (cytoplasm)

10169. NICRNS_no_1_fwd_complex_formation
   PAS_chr4_0912_folding → NICRNS_no_1_fwd_complex  (cytoplasm)

10170. NODOx_no_1_fwd_complex_formation
   PAS_chr1-4_0188_folding → NODOx_no_1_fwd_complex  (cytoplasm)

10171. NODOx_no_1_rvs_complex_formation
   PAS_chr1-4_0188_folding → NODOx_no_1_rvs_complex  (cytoplasm)

10172. NTP1_no_1_fwd_complex_formation
   PAS_chr3_0342_folding → NTP1_no_1_fwd_complex  (cytoplasm)

10173. NTP1_no_2_fwd_complex_formation
   PAS_chr1-3_0195_folding → NTP1_no_2_fwd_complex  (cytoplasm)

10174. NTP1_no_8_fwd_complex_formation
   PAS_chr1-1_0299_folding → NTP1_no_8_fwd_complex  (cytoplasm)

10175. NTP1_no_11_fwd_complex_formation
   PAS_chr1-4_0519_folding → NTP1_no_11_fwd_complex  (cytoplasm)

10176. NTP1_no_12_fwd_complex_formation
   PAS_chr2-1_0011_folding → NTP1_no_12_fwd_complex  (cytoplasm)

10177. NTP1_no_16_fwd_complex_formation
   PAS_chr2-1_0710_folding → NTP1_no_16_fwd_complex  (cytoplasm)

10178. NTP1_no_18_fwd_complex_formation
   PAS_chr3_0342_folding → NTP1_no_18_fwd_complex  (cytoplasm)

10179. NTP1_no_19_fwd_complex_formation
   PAS_chr3_0731_folding → NTP1_no_19_fwd_complex  (cytoplasm)

10180. NTP1_no_20_fwd_complex_formation
   PAS_chr3_0881_folding → NTP1_no_20_fwd_complex  (cytoplasm)

10181. NTP1_no_21_fwd_complex_formation
   PAS_chr3_0918_folding → NTP1_no_21_fwd_complex  (cytoplasm)

10182. NTP1_no_22_fwd_complex_formation
   PAS_chr3_1006_folding → NTP1_no_22_fwd_complex  (cytoplasm)

10183. NTP1_no_23_fwd_complex_formation
   PAS_chr3_1091_folding → NTP1_no_23_fwd_complex  (cytoplasm)

10184. NTP1_no_24_fwd_complex_formation
   PAS_chr4_0736_folding + PAS_chr4_0731_folding + PAS_chr4_0226_folding + PAS_chr4_0300_folding + PAS_chr4_0387_folding → NTP1_no_24_fwd_complex  (cytoplasm)

10185. NTP1er_no_2_fwd_complex_formation
   PAS_chr3_0230_folding → NTP1er_no_2_fwd_complex  (cytoplasm)

10186. NTP3v_no_1_fwd_complex_formation
   PAS_chr1-4_0644_folding → NTP3v_no_1_fwd_complex  (cytoplasm)

10187. NTPP1_no_1_fwd_complex_formation
   PAS_chr3_1255_folding → NTPP1_no_1_fwd_complex  (cytoplasm)

10188. OPAHir_no_1_fwd_complex_formation
   PAS_chr2-2_0423_folding → OPAHir_no_1_fwd_complex  (cytoplasm)

10189. PIPLC_no_1_fwd_complex_formation
   PAS_chr4_0907_folding → PIPLC_no_1_fwd_complex  (cytoplasm)

10190. PPNCL3_no_1_fwd_complex_formation
   PAS_chr2-2_0204_folding → PPNCL3_no_1_fwd_complex  (cytoplasm)

10191. SBTPD_no_1_fwd_complex_formation
   PAS_chr1-1_0490_folding → SBTPD_no_1_fwd_complex  (cytoplasm)

10192. SBTPD_no_1_rvs_complex_formation
   PAS_chr1-1_0490_folding → SBTPD_no_1_rvs_complex  (cytoplasm)

10193. SPODM_no_1_fwd_complex_formation
   PAS_chr4_0786_folding → SPODM_no_1_fwd_complex  (cytoplasm)

10194. TRPS2_no_1_fwd_complex_formation
   PAS_chr3_0634_folding → TRPS2_no_1_fwd_complex  (cytoplasm)

10195. TRPS2_no_2_fwd_complex_formation
   PAS_chr2-1_0679_folding → TRPS2_no_2_fwd_complex  (cytoplasm)

10196. TRPS3r_no_1_fwd_complex_formation
   PAS_chr3_0634_folding → TRPS3r_no_1_fwd_complex  (cytoplasm)

10197. TRPS3r_no_1_rvs_complex_formation
   PAS_chr3_0634_folding → TRPS3r_no_1_rvs_complex  (cytoplasm)

10198. TRPS3r_no_2_fwd_complex_formation
   PAS_chr2-1_0679_folding → TRPS3r_no_2_fwd_complex  (cytoplasm)

10199. TRPS3r_no_2_rvs_complex_formation
   PAS_chr2-1_0679_folding → TRPS3r_no_2_rvs_complex  (cytoplasm)

10200. VPAMT_no_1_fwd_complex_formation
   PAS_chr1-4_0579_folding → VPAMT_no_1_fwd_complex  (cytoplasm)

10201. VPAMT_no_1_rvs_complex_formation
   PAS_chr1-4_0579_folding → VPAMT_no_1_rvs_complex  (cytoplasm)

10202. XAND_no_1_fwd_complex_formation
   PAS_chr2-2_0112_folding → XAND_no_1_fwd_complex  (cytoplasm)

10203. XAO2_no_1_fwd_complex_formation
   PAS_chr2-2_0112_folding → XAO2_no_1_fwd_complex  (cytoplasm)

10204. ABTDG_no_1_fwd_complex_formation
   PAS_chr2-1_0775_folding → ABTDG_no_1_fwd_complex  (cytoplasm)

10205. GLNFRDOX_no_1_fwd_complex_formation
   PAS_chr3_1024_folding → GLNFRDOX_no_1_fwd_complex  (cytoplasm)

10206. ICLx_no_1_fwd_complex_formation
   PAS_chr1-4_0338_folding → ICLx_no_1_fwd_complex  (cytoplasm)

10207. CYSTH2SS_no_1_fwd_complex_formation
   PAS_chr2-2_0137_folding → CYSTH2SS_no_1_fwd_complex  (cytoplasm)

10208. FOLR_no_1_fwd_complex_formation
   PAS_chr1-4_0697_folding → FOLR_no_1_fwd_complex  (cytoplasm)

10209. E3MMALOR_no_1_fwd_complex_formation
   PAS_chr3_0039_folding → E3MMALOR_no_1_fwd_complex  (cytoplasm)

10210. HISTD_no_1_fwd_complex_formation
   PAS_chr1-4_0160_folding → HISTD_no_1_fwd_complex  (cytoplasm)

10211. PCH_no_1_fwd_complex_formation
   PAS_chr4_0700_folding → PCH_no_1_fwd_complex  (cytoplasm)

10212. PGH_no_1_fwd_complex_formation
   PAS_chr4_0700_folding → PGH_no_1_fwd_complex  (cytoplasm)

10213. PETH_no_1_fwd_complex_formation
   PAS_chr3_0646_folding → PETH_no_1_fwd_complex  (cytoplasm)

10214. PEH_no_1_fwd_complex_formation
   PAS_chr4_0700_folding → PEH_no_1_fwd_complex  (cytoplasm)

10215. FOLR2m_no_1_fwd_complex_formation
   PAS_chr1-4_0697_folding → FOLR2m_no_1_fwd_complex  (cytoplasm)

10216. FOLR2m_no_1_rvs_complex_formation
   PAS_chr1-4_0697_folding → FOLR2m_no_1_rvs_complex  (cytoplasm)

10217. NARGNHOX_no_1_fwd_complex_formation
   PAS_chr3_0366_folding → NARGNHOX_no_1_fwd_complex  (cytoplasm)

10218. ECOAH9p_no_1_fwd_complex_formation
   PAS_chr4_0338_folding → ECOAH9p_no_1_fwd_complex  (cytoplasm)

10219. ECOAH10p_no_1_fwd_complex_formation
   PAS_chr4_0338_folding → ECOAH10p_no_1_fwd_complex  (cytoplasm)

10220. ECOAH12p_no_1_fwd_complex_formation
   PAS_chr4_0338_folding → ECOAH12p_no_1_fwd_complex  (cytoplasm)

10221. SBTK6_no_1_fwd_complex_formation
   PAS_chr3_1192_folding → SBTK6_no_1_fwd_complex  (cytoplasm)

10222. SBTK6_no_2_fwd_complex_formation
   PAS_chr4_0624_folding → SBTK6_no_2_fwd_complex  (cytoplasm)

10223. SBTK6_no_3_fwd_complex_formation
   PAS_chr1-4_0447_folding → SBTK6_no_3_fwd_complex  (cytoplasm)

10224. SBTK6_no_4_fwd_complex_formation
   PAS_chr1-4_0561_folding → SBTK6_no_4_fwd_complex  (cytoplasm)

10225. HISTD1_no_1_fwd_complex_formation
   PAS_chr1-4_0160_folding → HISTD1_no_1_fwd_complex  (cytoplasm)

10226. RNAUUM_no_1_fwd_complex_formation
   PAS_chr2-1_0777_folding → RNAUUM_no_1_fwd_complex  (cytoplasm)

10227. RNAUUM_no_1_rvs_complex_formation
   PAS_chr2-1_0777_folding → RNAUUM_no_1_rvs_complex  (cytoplasm)

10228. TRNAPSURI_no_3_fwd_complex_formation
   PAS_chr2-1_0067_folding → TRNAPSURI_no_3_fwd_complex  (cytoplasm)

10229. TRNAPSURI_no_3_rvs_complex_formation
   PAS_chr2-1_0067_folding → TRNAPSURI_no_3_rvs_complex  (cytoplasm)

10230. TRNAPSURIm_no_1_fwd_complex_formation
   PAS_chr2-1_0777_folding → TRNAPSURIm_no_1_fwd_complex  (cytoplasm)

10231. TRNAPSURIm_no_1_rvs_complex_formation
   PAS_chr2-1_0777_folding → TRNAPSURIm_no_1_rvs_complex  (cytoplasm)

10232. 4NPHPP_no_1_fwd_complex_formation
   PAS_chr2-2_0034_folding → 4NPHPP_no_1_fwd_complex  (cytoplasm)

10233. ARDENDR_no_1_fwd_complex_formation
   PAS_chr3_0014_folding → ARDENDR_no_1_fwd_complex  (cytoplasm)

10234. ARDENDR_no_2_fwd_complex_formation
   PAS_chr3_0446_folding → ARDENDR_no_2_fwd_complex  (cytoplasm)

10235. ARDENDR_no_3_fwd_complex_formation
   PAS_chr3_0447_folding → ARDENDR_no_3_fwd_complex  (cytoplasm)

10236. ARDENDR_no_4_fwd_complex_formation
   PAS_chr3_0448_folding → ARDENDR_no_4_fwd_complex  (cytoplasm)

10237. ARDENDR_no_5_fwd_complex_formation
   PAS_chr3_0449_folding → ARDENDR_no_5_fwd_complex  (cytoplasm)

10238. ARDENDR_no_6_fwd_complex_formation
   PAS_chr4_0336_folding → ARDENDR_no_6_fwd_complex  (cytoplasm)

10239. ARGTRNATR_no_1_fwd_complex_formation
   PAS_chr4_0401_folding → ARGTRNATR_no_1_fwd_complex  (cytoplasm)

10240. 4HTHBDH_no_1_fwd_complex_formation
   PAS_chr1-4_0110_folding → 4HTHBDH_no_1_fwd_complex  (cytoplasm)

10241. 4HTHBDH_no_1_rvs_complex_formation
   PAS_chr1-4_0110_folding → 4HTHBDH_no_1_rvs_complex  (cytoplasm)

10242. UPPDC2_no_1_fwd_complex_formation
   PAS_chr3_0954_folding → UPPDC2_no_1_fwd_complex  (cytoplasm)

10243. BTNAPOCL_no_1_fwd_complex_formation
   PAS_chr3_0569_folding → BTNAPOCL_no_1_fwd_complex  (cytoplasm)

10244. DHDPP_no_1_fwd_complex_formation
   PAS_chr4_0818_folding → DHDPP_no_1_fwd_complex  (cytoplasm)

10245. DHDPP_no_2_fwd_complex_formation
   PAS_chr1-1_0424_folding → DHDPP_no_2_fwd_complex  (cytoplasm)

10246. 5HIURATEH_no_1_fwd_complex_formation
   PAS_chr1-4_0329_folding → 5HIURATEH_no_1_fwd_complex  (cytoplasm)

10247. MI3PS_no_1_fwd_complex_formation
   PAS_chr2-2_0113_folding → MI3PS_no_1_fwd_complex  (cytoplasm)

10248. DKMPPDb_no_1_fwd_complex_formation
   PAS_chr2-1_0422_folding → DKMPPDb_no_1_fwd_complex  (cytoplasm)

10249. DKMPPDa_no_1_fwd_complex_formation
   PAS_chr2-2_0446_folding → DKMPPDa_no_1_fwd_complex  (cytoplasm)

10250. SERSECTRSm_no_1_fwd_complex_formation
   PAS_chr1-4_0463_folding → SERSECTRSm_no_1_fwd_complex  (cytoplasm)

10251. APCADVS_no_1_fwd_complex_formation
   PAS_chr2-1_0885_folding → APCADVS_no_1_fwd_complex  (cytoplasm)

10252. SLD_no_1_fwd_complex_formation
   PAS_chr2-1_0360_folding → SLD_no_1_fwd_complex  (cytoplasm)

10253. SLD_no_1_rvs_complex_formation
   PAS_chr2-1_0360_folding → SLD_no_1_rvs_complex  (cytoplasm)

10254. 16MANASE_no_1_fwd_complex_formation
   PAS_chr4_0790_folding → 16MANASE_no_1_fwd_complex  (cytoplasm)

10255. 16MANASE_no_1_rvs_complex_formation
   PAS_chr4_0790_folding → 16MANASE_no_1_rvs_complex  (cytoplasm)

10256. 34HPPOR_no_1_fwd_complex_formation
   PAS_chr4_0335_folding → 34HPPOR_no_1_fwd_complex  (cytoplasm)

10257. FLDO_no_1_fwd_complex_formation
   PAS_chr3_0377_folding → FLDO_no_1_fwd_complex  (cytoplasm)

10258. FLDO_no_2_fwd_complex_formation
   PAS_chr1-4_0139_folding → FLDO_no_2_fwd_complex  (cytoplasm)

10259. FTHFCLm_no_1_fwd_complex_formation
   PAS_chr4_0247_folding → FTHFCLm_no_1_fwd_complex  (cytoplasm)

10260. NTP3_no_1_fwd_complex_formation
   PAS_chr1-4_0015_folding → NTP3_no_1_fwd_complex  (cytoplasm)

10261. RNA_no_3_fwd_complex_formation
   PAS_chr2-1_0223_folding → RNA_no_3_fwd_complex  (cytoplasm)

10262. RNA_no_5_fwd_complex_formation
   PAS_chr2-2_0309_folding → RNA_no_5_fwd_complex  (cytoplasm)

10263. RNA_no_11_fwd_complex_formation
   PAS_chr4_0344_folding → RNA_no_11_fwd_complex  (cytoplasm)

10264. ACACT9p_no_1_fwd_complex_formation
   PAS_chr2-2_0267_folding → ACACT9p_no_1_fwd_complex  (cytoplasm)

10265. ACACT9p_no_3_fwd_complex_formation
   PAS_chr1-3_0016_folding → ACACT9p_no_3_fwd_complex  (cytoplasm)

10266. LGTHL_no_1_fwd_complex_formation
   PAS_chr4_0842_folding → LGTHL_no_1_fwd_complex  (cytoplasm)

10267. PDE1_no_2_fwd_complex_formation
   PAS_chr1-4_0566_folding → PDE1_no_2_fwd_complex  (cytoplasm)

10268. 13BGH_no_1_fwd_complex_formation
   PAS_chr1-4_0082_folding → 13BGH_no_1_fwd_complex  (cytoplasm)

10269. 3HAO_no_1_fwd_complex_formation
   PAS_chr2-2_0311_folding → 3HAO_no_1_fwd_complex  (cytoplasm)

10270. AATA_no_1_fwd_complex_formation
   PAS_chr1-4_0608_folding → AATA_no_1_fwd_complex  (cytoplasm)

10271. AATA_no_1_rvs_complex_formation
   PAS_chr1-4_0608_folding → AATA_no_1_rvs_complex  (cytoplasm)

10272. ABTA_no_1_fwd_complex_formation
   PAS_chr4_0677_folding → ABTA_no_1_fwd_complex  (cytoplasm)

10273. ABTA_no_2_fwd_complex_formation
   PAS_chr2-1_0107_folding → ABTA_no_2_fwd_complex  (cytoplasm)

10274. ABUTDm_no_2_fwd_complex_formation
   PAS_chr3_0987_folding → ABUTDm_no_2_fwd_complex  (cytoplasm)

10275. ABUTDm_no_3_fwd_complex_formation
   PAS_chr4_0043_folding → ABUTDm_no_3_fwd_complex  (cytoplasm)

10276. ABUTDm_no_4_fwd_complex_formation
   PAS_chr4_0470_folding → ABUTDm_no_4_fwd_complex  (cytoplasm)

10277. ACACT4p_no_1_fwd_complex_formation
   PAS_chr2-2_0267_folding → ACACT4p_no_1_fwd_complex  (cytoplasm)

10278. ACACT4p_no_3_fwd_complex_formation
   PAS_chr1-3_0016_folding → ACACT4p_no_3_fwd_complex  (cytoplasm)

10279. ACACT5p_no_1_fwd_complex_formation
   PAS_chr2-2_0267_folding → ACACT5p_no_1_fwd_complex  (cytoplasm)

10280. ACACT5p_no_3_fwd_complex_formation
   PAS_chr1-3_0016_folding → ACACT5p_no_3_fwd_complex  (cytoplasm)

10281. ACACT6p_no_1_fwd_complex_formation
   PAS_chr2-2_0267_folding → ACACT6p_no_1_fwd_complex  (cytoplasm)

10282. ACACT6p_no_3_fwd_complex_formation
   PAS_chr1-3_0016_folding → ACACT6p_no_3_fwd_complex  (cytoplasm)

10283. ACACT7p_no_1_fwd_complex_formation
   PAS_chr2-2_0267_folding → ACACT7p_no_1_fwd_complex  (cytoplasm)

10284. ACACT7p_no_3_fwd_complex_formation
   PAS_chr1-3_0016_folding → ACACT7p_no_3_fwd_complex  (cytoplasm)

10285. ACACT8p_no_1_fwd_complex_formation
   PAS_chr2-2_0267_folding → ACACT8p_no_1_fwd_complex  (cytoplasm)

10286. ACACT8p_no_3_fwd_complex_formation
   PAS_chr1-3_0016_folding → ACACT8p_no_3_fwd_complex  (cytoplasm)

10287. ACCOACr_no_1_fwd_complex_formation
   PAS_chr1-4_0249_folding → ACCOACr_no_1_fwd_complex  (cytoplasm)

10288. ACCOACr_no_1_rvs_complex_formation
   PAS_chr1-4_0249_folding → ACCOACr_no_1_rvs_complex  (cytoplasm)

10289. ACGAM6PS_no_1_fwd_complex_formation
   PAS_chr4_0060_folding → ACGAM6PS_no_1_fwd_complex  (cytoplasm)

10290. ACGAM6PS_no_1_rvs_complex_formation
   PAS_chr4_0060_folding → ACGAM6PS_no_1_rvs_complex  (cytoplasm)

10291. ACOATAm_no_4_fwd_complex_formation
   PAS_chr2-1_0224_folding → ACOATAm_no_4_fwd_complex  (cytoplasm)

10292. ACOATAm_no_4_rvs_complex_formation
   PAS_chr2-1_0224_folding → ACOATAm_no_4_rvs_complex  (cytoplasm)

10293. ACS_no_1_fwd_complex_formation
   PAS_chr3_0403_folding → ACS_no_1_fwd_complex  (cytoplasm)

10294. ACS_no_2_fwd_complex_formation
   PAS_chr2-1_0767_folding → ACS_no_2_fwd_complex  (cytoplasm)

10295. ADCL_no_1_fwd_complex_formation
   PAS_chr4_0940_folding → ADCL_no_1_fwd_complex  (cytoplasm)

10296. ADCS_no_1_fwd_complex_formation
   PAS_chr2-2_0075_folding → ADCS_no_1_fwd_complex  (cytoplasm)

10297. ADMDC_no_1_fwd_complex_formation
   PAS_chr2-1_0202_folding → ADMDC_no_1_fwd_complex  (cytoplasm)

10298. ADNCYC_no_1_fwd_complex_formation
   PAS_chr1-4_0566_folding → ADNCYC_no_1_fwd_complex  (cytoplasm)

10299. ADNCYC_no_2_fwd_complex_formation
   PAS_chr4_0356_folding → ADNCYC_no_2_fwd_complex  (cytoplasm)

10300. ADNK1_no_1_fwd_complex_formation
   PAS_chr2-2_0162_folding → ADNK1_no_1_fwd_complex  (cytoplasm)

10301. ADPT_no_1_fwd_complex_formation
   PAS_chr3_1138_folding → ADPT_no_1_fwd_complex  (cytoplasm)

10302. ADSK_no_1_fwd_complex_formation
   PAS_chr3_0667_folding → ADSK_no_1_fwd_complex  (cytoplasm)

10303. ADSL1r_no_1_fwd_complex_formation
   PAS_chr2-2_0329_folding → ADSL1r_no_1_fwd_complex  (cytoplasm)

10304. ADSL1r_no_1_rvs_complex_formation
   PAS_chr2-2_0329_folding → ADSL1r_no_1_rvs_complex  (cytoplasm)

10305. ADSL2r_no_1_fwd_complex_formation
   PAS_chr2-2_0329_folding → ADSL2r_no_1_fwd_complex  (cytoplasm)

10306. ADSL2r_no_1_rvs_complex_formation
   PAS_chr2-2_0329_folding → ADSL2r_no_1_rvs_complex  (cytoplasm)

10307. ADSS_no_1_fwd_complex_formation
   PAS_chr4_0613_folding → ADSS_no_1_fwd_complex  (cytoplasm)

10308. AHCi_no_1_fwd_complex_formation
   PAS_chr3_0890_folding → AHCi_no_1_fwd_complex  (cytoplasm)

10309. AICART_no_1_fwd_complex_formation
   PAS_chr2-1_0660_folding → AICART_no_1_fwd_complex  (cytoplasm)

10310. AICART_no_1_rvs_complex_formation
   PAS_chr2-1_0660_folding → AICART_no_1_rvs_complex  (cytoplasm)

10311. AIRCr_no_1_fwd_complex_formation
   PAS_chr3_0085_folding → AIRCr_no_1_fwd_complex  (cytoplasm)

10312. AIRCr_no_1_rvs_complex_formation
   PAS_chr3_0085_folding → AIRCr_no_1_rvs_complex  (cytoplasm)

10313. ALCD19y_no_1_fwd_complex_formation
   PAS_chr3_0744_folding → ALCD19y_no_1_fwd_complex  (cytoplasm)

10314. ALCD19y_no_2_fwd_complex_formation
   PAS_chr1-1_0360_folding → ALCD19y_no_2_fwd_complex  (cytoplasm)

10315. ALCD2x_no_1_fwd_complex_formation
   PAS_chr3_0006_folding → ALCD2x_no_1_fwd_complex  (cytoplasm)

10316. ALCD2x_no_1_rvs_complex_formation
   PAS_chr3_0006_folding → ALCD2x_no_1_rvs_complex  (cytoplasm)

10317. ALCD2x_no_2_fwd_complex_formation
   PAS_chr1-1_0357_folding → ALCD2x_no_2_fwd_complex  (cytoplasm)

10318. ALCD2x_no_2_rvs_complex_formation
   PAS_chr1-1_0357_folding → ALCD2x_no_2_rvs_complex  (cytoplasm)

10319. ALCD2x_no_3_fwd_complex_formation
   PAS_chr4_0576_folding → ALCD2x_no_3_fwd_complex  (cytoplasm)

10320. ALCD2x_no_3_rvs_complex_formation
   PAS_chr4_0576_folding → ALCD2x_no_3_rvs_complex  (cytoplasm)

10321. ALDD19x_no_1_fwd_complex_formation
   PAS_chr2-1_0453_folding → ALDD19x_no_1_fwd_complex  (cytoplasm)

10322. ALDD2xm_no_2_fwd_complex_formation
   PAS_chr3_0987_folding → ALDD2xm_no_2_fwd_complex  (cytoplasm)

10323. ALDD2xm_no_3_fwd_complex_formation
   PAS_chr4_0043_folding → ALDD2xm_no_3_fwd_complex  (cytoplasm)

10324. ALDD2xm_no_4_fwd_complex_formation
   PAS_chr4_0470_folding → ALDD2xm_no_4_fwd_complex  (cytoplasm)

10325. ALLTAHr_no_1_fwd_complex_formation
   PAS_chr2-1_0749_folding → ALLTAHr_no_1_fwd_complex  (cytoplasm)